Flavobacterium_sp_A33_bc77_testmultiplegenomes (TheMEMOLab/SalmonMicrobialGenomeAtlas_SMGA): Fructose and mannose metabolism
Organism: an organism or community that the file does not name
9 reactions and 11 genes.

1. D-Fructose 1-Phosphate D-Glyceraldehyde-3-Phosphate-Lyase (FBA2), EC 4.1.2.13
   D-Fructose 1-phosphate ⇌ Dihydroxyacetone phosphate + D-Glyceraldehyde  (cytosol)
   Genes: Flavobacterium_sp._A33_bc77__testmultiplegenomes.RAST.CDS.2984

2. mannose-1-phosphate guanylyltransferase (MAN1PT), EC 2.7.7.13
   GTP + H+ + D-Mannose 1-phosphate → GDP-alpha-D-mannose(2-) + Diphosphate  (cytosol)
   Genes: Flavobacterium_sp._A33_bc77__testmultiplegenomes.RAST.CDS.3195

3. GDP-D-Mannose Dehydratase (GMAND), EC 4.2.1.47
   GDP-alpha-D-mannose(2-) → GDP-4-dehydro-6-deoxy-alpha-D-mannose(2-) + H2O  (cytosol)
   Genes: Flavobacterium_sp._A33_bc77__testmultiplegenomes.RAST.CDS.3268

4. GDP-L-Fucose Synthase (GFUCS), EC 1.1.1.271
   GDP-4-dehydro-6-deoxy-alpha-D-mannose(2-) + H+ + NADPH → GDP-L-fucose(2-) + NADP+  (cytosol)
   Genes: Flavobacterium_sp._A33_bc77__testmultiplegenomes.RAST.CDS.3269

5. Mannose-1-Phosphate Guanylyltransferase (GDP) (MAN1PT2), EC 2.7.7.22
   GDP + H+ + D-Mannose 1-phosphate → GDP-alpha-D-mannose(2-) + phosphate  (cytosol)
   Genes: Flavobacterium_sp._A33_bc77__testmultiplegenomes.RAST.CDS.3195

6. D-mannitol dehydrogenase (MANAD_D)
   D-Mannitol + NAD+ ⇌ D-Fructose + H+ + NADH  (cytosol)
   Genes: Flavobacterium_sp._A33_bc77__testmultiplegenomes.RAST.CDS.551 or Flavobacterium_sp._A33_bc77__testmultiplegenomes.RAST.CDS.549

7. Hexokinase (D-Fructose:ATP) (HEX7), EC 2.7.1.1, 2.7.1.4
   ATP + D-Fructose → ADP + D-Fructose 6-phosphate + H+  (cytosol)
   Genes: Flavobacterium_sp._A33_bc77__testmultiplegenomes.RAST.CDS.550 or Flavobacterium_sp._A33_bc77__testmultiplegenomes.RAST.CDS.3430

8. Mannose-6-Phosphate Isomerase (MAN6PI), EC 5.3.1.8
   D-Mannose 6-phosphate ⇌ D-Fructose 6-phosphate  (cytosol)
   Genes: Flavobacterium_sp._A33_bc77__testmultiplegenomes.RAST.CDS.272 or Flavobacterium_sp._A33_bc77__testmultiplegenomes.RAST.CDS.3323

9. Phosphomannomutase (PMANM), EC 5.4.2.8
   D-Mannose 1-phosphate ⇌ D-Mannose 6-phosphate  (cytosol)
   Genes: Flavobacterium_sp._A33_bc77__testmultiplegenomes.RAST.CDS.760

Genes: Flavobacterium_sp._A33_bc77__testmultiplegenomes.RAST.CDS.2984, Flavobacterium_sp._A33_bc77__testmultiplegenomes.RAST.CDS.3269, Flavobacterium_sp._A33_bc77__testmultiplegenomes.RAST.CDS.3268, Flavobacterium_sp._A33_bc77__testmultiplegenomes.RAST.CDS.550, Flavobacterium_sp._A33_bc77__testmultiplegenomes.RAST.CDS.3430, Flavobacterium_sp._A33_bc77__testmultiplegenomes.RAST.CDS.3195, Flavobacterium_sp._A33_bc77__testmultiplegenomes.RAST.CDS.272, Flavobacterium_sp._A33_bc77__testmultiplegenomes.RAST.CDS.3323, Flavobacterium_sp._A33_bc77__testmultiplegenomes.RAST.CDS.551, Flavobacterium_sp._A33_bc77__testmultiplegenomes.RAST.CDS.549, Flavobacterium_sp._A33_bc77__testmultiplegenomes.RAST.CDS.760